AGORA 1.03 Ruminococcaceae bacterium D16: Cholesterol metabolism
Organism: Ruminococcaceae bacterium D16
3 reactions and 2 genes.

1. Dimethylallyltranstransferase (DMATT), EC 2.5.1.1
   Dimethylallyl diphosphate + Isopentenyl diphosphate => Geranyl diphosphate + Diphosphate  (cytosol)
   Genes: 552398.3.peg.701

2. Geranyltranstransferase (GRTT), EC 2.5.1.10
   Geranyl diphosphate + Isopentenyl diphosphate => Farnesyl diphosphate + Diphosphate  (cytosol)
   Genes: 552398.3.peg.701

3. Farnesyltranstransferase (FRTT), EC 2.5.1.29
   Farnesyl diphosphate + Isopentenyl diphosphate => 2-trans,6-trans,10-trans-geranylgeranyl diphosphate(3-) + Diphosphate  (cytosol)
   Genes: 552398.3.peg.1439